One subsystem of Model Exported from COBRA Toolbox (hongzhonglu/yeast_GEM_multi_omics_analysis), a genome-scale metabolic model of Saccharomyces cerevisiae S288C: 7 reactions and 3 genes.

- 4-(phosphonooxy)-L-threonine + H2O → 4-hydroxy-L-threonine + phosphate in the cytoplasm. 4-hydroxy-L-threonine synthase, encoded by THR4 [YCR053W].
- H2O + oxygen + pyridoxamine 5'-phosphate → ammonium + hydrogen peroxide + pyridoxal 5'-phosphate in the cytoplasm. pyridoxamine 5'-phosphate oxidase, encoded by PDX3 [YBR035C].
- oxygen + pyridoxine 5'-phosphate → hydrogen peroxide + pyridoxal 5'-phosphate in the cytoplasm. pyridoxine 5'-phosphate oxidase, encoded by PDX3 [YBR035C]. rxnDirection curated (PR #227)
- oxygen + pyridoxine → hydrogen peroxide + pyridoxal in the cytoplasm. pyridoxine oxidase, encoded by PDX3 [YBR035C].
- ammonium + 2 H2O + 0.5 oxygen + pyridoxal → 2 hydrogen peroxide + pyridoxamine in the cytoplasm. pyridoxal oxidase, encoded by PDX3 [YBR035C].
- NADP(+) + pyridoxine ⇌ H+ + NADPH + pyridoxal in the cytoplasm. Pyridoxine:NADP+ 4-oxidoreductase, encoded by YPR127W. added after new annotation (PR #142)
- H2O + pyridoxamine 5'-phosphate → phosphate + pyridoxamine in the cytoplasm. pyridoxamine phosphatase, no gene assigned.

Genes: THR4, PDX3, YPR127W

Subsystem: Vitamin b6 metabolism